One subsystem of GCF_964063355.1_Latilactobacillus_curvatus_CIRM-BIA2781_protein_gapfilled_noO2_appliedMedium (Shinzen31/models_gapfilled), a genome-scale metabolic model of an organism or community that the file does not name: 3 reactions and 3 genes.
The model file names no subsystems; reactions are grouped by the subsystem or pathway that their identifiers have in BiGG, VMH, KEGG or MetaCyc, so a group may be only a fragment of its pathway.

reaction | equation | compartment | EC | gene rule | PMID
glutamate racemase | L-Glutamate ⇌ D-Glutamate | cytosol | 5.1.1.3 | WP_004265082.1 | -
UDP-N-acetylmuramoyl-L-alanine:D-glutamate ligase(ADP-forming) | ATP + D-Glutamate + UDP-N-acetylmuramoyl-L-alanine → UDP-N-acetylmuramoyl-L-alanyl-D-glutamate + ADP + Phosphate + H+ | cytosol | 6.3.2.9 | WP_076790152.1 | -
UDP-N-acetylmuramate:L-alanine ligase (ADP-forming) | UDP-MurNAc + ATP + L-Alanine → UDP-N-acetylmuramoyl-L-alanine + ADP + Phosphate + H+ | cytosol | 6.3.2.8 | WP_065825943.1 | -

Genes: WP_004265082.1, WP_065825943.1, WP_076790152.1

Subsystem: D-Glutamine and D-glutamate metabolism